Xenobiotic tolerance in an organism or community that the file does not name
Subsystem of SRR9205747.asm1 (Gibbons-Lab/2021_microbiome_course_data), a genome-scale metabolic model of an organism or community that the file does not name. It holds 11 reactions and 5 genes.
The model file names no subsystems; reactions are grouped by the subsystem or pathway that their identifiers have in BiGG, VMH, KEGG or MetaCyc, so a group may be only a fragment of its pathway.

1. TNT nitroreductase 4 Hydroxylamino 2 6 dinitrotoluene
   H+ + 2 NADPH + 2 4 6 Trinitrotoluene -> 4 Hydroxylamino 2 6 dinitrotoluene + H2O + 2 NADP+  (cytosol)
   Genes: k141_25_133 or k141_52_61

2. 2 4 6 dinitrotoluene meisenheimer dihydrideTNT derived hydroxylamines condensation
   4 Hydroxylamino 2 6 dinitrotoluene + 2 4 6 trinitrotoluene Meisenheimer dihydride complex -> N N bis 3 5 dinitrotolyl amine + H2O + Nitrite  (cytosol)
   Genes: none (spontaneous)

3. N N bis 3 5 dinitrotolyl  amine extrusion pump
   N N bis 3 5 dinitrotolyl amine [cytosol] + H+ [periplasm] -> N N bis 3 5 dinitrotolyl amine [extracellular space] + H+ [cytosol]
   Genes: k141_0_13 and k141_13_26 and k141_72_30

4. TNT nitroreductase 4 Hydroxylamino 2 6 dinitrotoluene
   H+ + 2 NADH + 2 4 6 Trinitrotoluene -> 4 Hydroxylamino 2 6 dinitrotoluene + H2O + 2 NAD+  (cytosol)
   Genes: k141_25_133

5. TNT nitroreductase 2 Hydroxylamino 4 6 dinitrotoluene
   H+ + 2 NADPH + 2 4 6 Trinitrotoluene -> 2 Hydroxylamino 4 6 dinitrotoluene + H2O + 2 NADP+  (cytosol)
   Genes: k141_25_133

6. 2 4 6 dinitrotoluene meisenheimer dihydrideTNT derived hydroxylamines condensation
   2 Hydroxylamino 4 6 dinitrotoluene + 2 4 6 trinitrotoluene Meisenheimer dihydride complex -> N 2 methyl 3 5 dinitrophenyl 4 methyl 3 5 dinitroaniline + H2O + Nitrite  (cytosol)
   Genes: none (spontaneous)

7. N  2 methyl 3 5 dinitrophenyl  4 methyl 3 5 dinitroaniline extrusion pump
   N 2 methyl 3 5 dinitrophenyl 4 methyl 3 5 dinitroaniline [cytosol] + H+ [periplasm] -> N 2 methyl 3 5 dinitrophenyl 4 methyl 3 5 dinitroaniline [extracellular space] + H+ [cytosol]
   Genes: k141_0_13 and k141_13_26 and k141_72_30

8. TNT nitroreductase 2 Hydroxylamino 4 6 dinitrotoluene
   H+ + 2 NADH + 2 4 6 Trinitrotoluene -> 2 Hydroxylamino 4 6 dinitrotoluene + H2O + 2 NAD+  (cytosol)
   Genes: k141_25_133

9. TNT nitroreductase Meisenheimer monohydride complex forming
   H+ + NADPH + 2 2 4 6 Trinitrotoluene -> NADP+ + 2 2 4 6 Trinitrotoluene Meisenheimer monohydride complex  (cytosol)

10. TNT nitroreductase Meisenheimer dihydride complex forming
   H+ + NADPH + 2 2 4 6 Trinitrotoluene Meisenheimer monohydride complex -> NADP+ + 2 2 4 6 trinitrotoluene Meisenheimer dihydride complex  (cytosol)

11. 2 4 6 trinitrotoluene extrusion pump
   H+ [periplasm] + 2 4 6 Trinitrotoluene [cytosol] -> H+ [cytosol] + 2 4 6 Trinitrotoluene [extracellular space]
   Genes: k141_0_13 and k141_13_26 and k141_72_30

Genes: k141_0_13, k141_13_26, k141_72_30, k141_25_133, k141_52_61